One subsystem of Model Exported from COBRA Toolbox (ashi198/GSMM_internship), a genome-scale metabolic model of an organism or community that the file does not name: 13 reactions and 12 genes.

reaction | equation | compartment | EC | gene rule | PMID
Formaldehyde:NAD+ oxidoreductase | H2O + NAD+ + Formaldehyde ⇌ NADH + Formate + H+ | unknownCompartment1 | - | WP_102295583.1 | -
formaldehyde:formaldehyde oxidoreductase | H2O + 2 Formaldehyde ⇌ Formate + Methanol | unknownCompartment1 | - | WP_009845589.1 | -
trans-3-Chloro-2-propene-1-ol:NAD+ oxidoreductase | NAD+ + trans-3-Chloro-2-propene-1-ol ⇌ NADH + H+ + trans-3-Chloroallyl aldehyde | unknownCompartment1 | - | WP_017064961.1 or WP_102295583.1 or WP_004730216.1 or WP_009845589.1 or WP_017105552.1 | -
rxn03552 | H2O + trans-3-Chloroallyl aldehyde ⇌ 2 H+ + trans-3-Chloroacrylic acid | unknownCompartment1 | - | WP_102296976.1 or WP_102298609.1 or WP_102300153.1 | -
cis-3-chloro-2-propene-1-ol:NAD+ oxidoreductase | NAD+ + cis-3-Chloro-2-propene-1-ol ⇌ NADH + H+ + cis-3-Chloroallyl aldehyde | unknownCompartment1 | - | WP_017064961.1 or WP_102295583.1 or WP_004730216.1 or WP_009845589.1 or WP_017105552.1 | -
rxn06890 | H2O + cis-3-Chloroallyl aldehyde ⇌ 2 H+ + cis-3-Chloroacrylic acid | unknownCompartment1 | - | WP_102296976.1 or WP_102298609.1 or WP_102300153.1 | -
2-chloroethanol:cytochrome c oxidoreductase | 2 Ferricytochrome c + 2-Chloroethanol ⇌ 2 H+ + 2 Ferrocytochrome c + Chloroacetaldehyde | unknownCompartment1 | - | WP_102297420.1 | -
Chloroacetaldehyde:NAD+ oxidoreductase | H2O + NAD+ + Chloroacetaldehyde ⇌ NADH + H+ + Chloroacetic acid | unknownCompartment1 | - | WP_102296976.1 or WP_102298609.1 or WP_102300153.1 | -
Chloroacetic acid halidohydrolase | H2O + Chloroacetic acid ⇌ Glycolate + Hydrochloric acid | unknownCompartment1 | - | WP_017098476.1 | -
rxn03744 | NADH + Oxygen + H+ + Ethylene ⇌ H2O + NAD+ + Ethylene oxide | unknownCompartment1 | - | WP_102295075.1 | -
2-hydroxyethyl-CoM:2-mercaptoethanesulfonate lyase (epoxyalkane-ring-forming) | Coenzyme M + Ethylene oxide ⇌ 2-Hydroxyethyl-CoM | unknownCompartment1 | - | WP_102294919.1 | -
chloroethylene,NADH:oxygen oxidoreductase | NADH + Oxygen + H+ + Vinyl chloride ⇌ H2O + NAD+ + Chloroethylene oxide | unknownCompartment1 | - | WP_102295075.1 | -
2-chloro-2-hydroxyethyl-CoM:2-mercaptoethanesulfonate lyase (epoxyalkane-ring-forming) | Coenzyme M + Chloroethylene oxide ⇌ 2-Chloro-2-hydroxyethyl-CoM | unknownCompartment1 | - | WP_102294919.1 | -

Genes: WP_102295583.1, WP_009845589.1, WP_017064961.1, WP_004730216.1, WP_017105552.1, WP_102296976.1, WP_102298609.1, WP_102300153.1, WP_102297420.1, WP_017098476.1, WP_102295075.1, WP_102294919.1

Subsystem: Chloroalkane and chloroalkene degradation